One subsystem of SRR9220328.asm1 (Gibbons-Lab/2021_microbiome_course_data), a genome-scale metabolic model of an organism or community that the file does not name: 41 reactions and 26 genes.
The model file names no subsystems; reactions are grouped by the subsystem or pathway that their identifiers have in BiGG, VMH, KEGG or MetaCyc, so a group may be only a fragment of its pathway.

reaction | equation | compartment | EC | gene rule | PMID
3-hydroxyacyl-[acyl-carrier-protein] dehydratase (n-C8:0) | (R)-3-Hydroxyoctanoyl-[acyl-carrier protein] -> H2O + Trans-Oct-2-enoyl-[acyl-carrier protein] | cytosol | 2.3.1.-, 2.3.1.85, 2.3.1.86, 4.2.1.58, 4.2.1.59, 4.2.1.61 | k141_38_21 | -
Enoyl-[acyl-carrier-protein] reductase (NADH) (n-C8:0) | H+ + Nicotinamide adenine dinucleotide - reduced + Trans-Oct-2-enoyl-[acyl-carrier protein] -> Nicotinamide adenine dinucleotide + Octanoyl-ACP (n-C8:0ACP) | cytosol | 2.3.1.- | k141_46_28 | -
Fatty-acyl-ACP hydrolase | H2O + Octanoyl-ACP (n-C8:0ACP) -> Acyl carrier protein + H+ + Octanoate (n-C8:0) | cytosol | 3.1.2.21 | - | -
Acyl-[acyl-carrier-protein] synthetase  (n-C14:1) | Acyl carrier protein + ATP + Tetradecenoate (n-C14:1) -> AMP + Diphosphate + Cis-tetradec-7-enoyl-[acyl-carrier protein] (n-C14:1) | cytosol | 6.2.1.20 | k141_56_72 | -
Acyl-[acyl-carrier-protein] synthetase  (n-C16:1) | Acyl carrier protein + ATP + Hexadecenoate (n-C16:1) -> AMP + Cis-hexadec-9-enoyl-[acyl-carrier protein] (n-C16:1) + Diphosphate | cytosol | - | k141_56_72 | -
Acyl-[acyl-carrier-protein] synthetase  (n-C12:0) | Acyl carrier protein + ATP + Dodecanoate (n-C12:0) -> AMP + Dodecanoyl-ACP (n-C12:0ACP) + Diphosphate | cytosol | 6.2.1. | k141_56_72 | -
Acyl-[acyl-carrier-protein] synthetase  (n-C8:0) | Acyl carrier protein + ATP + Octanoate (n-C8:0) -> AMP + Octanoyl-ACP (n-C8:0ACP) + Diphosphate | cytosol | 6.2.1. | k141_56_72 | -
Enoyl-[acyl-carrier-protein] reductase (NADPH) (n-C8:0) | H+ + Nicotinamide adenine dinucleotide phosphate - reduced + Trans-Oct-2-enoyl-[acyl-carrier protein] -> Nicotinamide adenine dinucleotide phosphate + Octanoyl-ACP (n-C8:0ACP) | cytosol | 2.3.1.86 | k141_46_28 | -
D-alanine-D-alanine ligase (reversible) | 2 D-Alanine + ATP <-> ADP + D-Alanyl-D-alanine + H+ + Phosphate | cytosol | 6.3.2.4 | k141_32_129 | -
UDP-N-acetylmuramoyl-L-alanyl-D-glutamyl-meso-2,6-diaminopimeloyl-D-alanyl-D-alanine synthetase | D-Alanyl-D-alanine + ATP + UDP-N-acetylmuramoyl-L-alanyl-D-gamma-glutamyl-meso-2,6-diaminopimelate -> ADP + H+ + Phosphate + UDP-N-acetylmuramoyl-L-alanyl-D-glutamyl-meso-2,6-diaminopimeloyl-D-alanyl-D-alanine | cytosol | 6.3.2.10 | k141_32_128 | -
Phospho-N-acetylmuramoyl-pentapeptide-transferase (meso-2,6-diaminopimelate) | Undecaprenyl phosphate + UDP-N-acetylmuramoyl-L-alanyl-D-glutamyl-meso-2,6-diaminopimeloyl-D-alanyl-D-alanine -> Undecaprenyl-diphospho-N-acetylmuramoyl-L-alanyl-D-glutamyl-meso-2,6-diaminopimeloyl-D-alanyl-D-alanine + UMP | cytosol | 2.7.8.13 | k141_33_51 | -
UDP-N-acetylglucosamine-N-acetylmuramyl-(pentapeptide)pyrophosphoryl-undecaprenol N-acetylglucosamine transferase | UDP-N-acetyl-D-glucosamine + Undecaprenyl-diphospho-N-acetylmuramoyl-L-alanyl-D-glutamyl-meso-2,6-diaminopimeloyl-D-alanyl-D-alanine -> H+ + Undecaprenyl-diphospho-N-acetylmuramoyl-(N-acetylglucosamine)-L-ala-D-glu-meso-2,6-diaminopimeloyl-D-ala-D-ala + UDP | cytosol | 2.4.1.227 | k141_33_53 | -
Fatty-acid-CoA ligase (dodecanoate transport via vectoral Co-A coupling) | ATP [cytosol] + Coenzyme A [cytosol] + Dodecanoate (n-C12:0) [periplasm] + H+ [periplasm] -> AMP [cytosol] + Dodecanoyl-CoA (n-C12:0CoA) [cytosol] + H+ [cytosol] + Diphosphate [cytosol] | several | - | k141_33_9 or k141_46_186 | -
Fatty-acid-CoA thioesterase (dodecanoate) | Dodecanoyl-CoA (n-C12:0CoA) + H2O -> Coenzyme A + Dodecanoate (n-C12:0) + H+ | cytosol | 3.1.2.2 | - | -
Fatty-acid-CoA ligase (tetradecanoate transport via vectoral Co-A coupling) | ATP [cytosol] + Coenzyme A [cytosol] + H+ [periplasm] + Tetradecanoate (n-C14:0) [periplasm] -> AMP [cytosol] + H+ [cytosol] + Diphosphate [cytosol] + Tetradecanoyl-CoA (n-C14:0CoA) [cytosol] | several | - | k141_33_9 or k141_46_186 | -
Fatty-acid-CoA thioesterase (tetradecanoate) | H2O + Tetradecanoyl-CoA (n-C14:0CoA) -> Coenzyme A + H+ + Tetradecanoate (n-C14:0) | cytosol | 3.1.2.2 | - | -
Fatty-acid-CoA ligase (tetradecenoate transport via vectoral Co-A coupling) | ATP [cytosol] + Coenzyme A [cytosol] + H+ [periplasm] + Tetradecenoate (n-C14:1) [periplasm] -> AMP [cytosol] + H+ [cytosol] + Diphosphate [cytosol] + Tetradecenoyl-CoA (n-C14:1CoA) [cytosol] | several | - | k141_33_9 or k141_46_186 | -
Fatty-acid-CoA thioesterase (tetradecenoate) | H2O + Tetradecenoyl-CoA (n-C14:1CoA) -> Coenzyme A + H+ + Tetradecenoate (n-C14:1) | cytosol | - | - | -
Fatty-acid-CoA ligase (hexadecanoate transport via vectoral Co-A coupling) | ATP [cytosol] + Coenzyme A [cytosol] + H+ [periplasm] + Hexadecanoate (n-C16:0) [periplasm] -> AMP [cytosol] + H+ [cytosol] + Palmitoyl-CoA (n-C16:0CoA) [cytosol] + Diphosphate [cytosol] | several | - | k141_33_9 or k141_46_186 | -
Fatty-acid-CoA thioesterase (hexadecanoate) | H2O + Palmitoyl-CoA (n-C16:0CoA) -> Coenzyme A + H+ + Hexadecanoate (n-C16:0) | cytosol | 3.1.2.2, 3.1.2.22 | - | -
Fatty-acid-CoA ligase (hexadecenoate transport via vectoral Co-A coupling) | ATP [cytosol] + Coenzyme A [cytosol] + H+ [periplasm] + Hexadecenoate (n-C16:1) [periplasm] -> AMP [cytosol] + H+ [cytosol] + Hexadecenoyl-CoA (n-C16:1CoA) [cytosol] + Diphosphate [cytosol] | several | - | k141_33_9 or k141_46_186 | -
Fatty-acid-CoA thioesterase (hexadecenoate) | H2O + Hexadecenoyl-CoA (n-C16:1CoA) -> Coenzyme A + H+ + Hexadecenoate (n-C16:1) | cytosol | - | - | -
Fatty-acid-CoA ligase (octadecanoate transport via vectoral Co-A coupling) | ATP [cytosol] + Coenzyme A [cytosol] + H+ [periplasm] + Octadecanoate (n-C18:0) [periplasm] -> AMP [cytosol] + H+ [cytosol] + Diphosphate [cytosol] + Stearoyl-CoA (n-C18:0CoA) [cytosol] | several | - | k141_33_9 or k141_46_186 | -
Fatty-acid-CoA thioesterase (octadecanoate) | H2O + Stearoyl-CoA (n-C18:0CoA) -> Coenzyme A + H+ + Octadecanoate (n-C18:0) | cytosol | 3.1.2.2 | - | -
Fatty-acid-CoA ligase (octadecenoate transport via vectoral Co-A coupling) | ATP [cytosol] + Coenzyme A [cytosol] + H+ [periplasm] + Octadecenoate (n-C18:1) [periplasm] -> AMP [cytosol] + H+ [cytosol] + Octadecenoyl-CoA (n-C18:1CoA) [cytosol] + Diphosphate [cytosol] | several | - | k141_33_9 or k141_46_186 | -
Fatty-acid-CoA thioesterase (octadecenoate) | H2O + Octadecenoyl-CoA (n-C18:1CoA) -> Coenzyme A + H+ + Octadecenoate (n-C18:1) | cytosol | - | - | -
Fatty-acid-CoA ligase (hexanoate transport via vectoral Co-A coupling) | ATP [cytosol] + Coenzyme A [cytosol] + H+ [periplasm] + Hexanoate (n-C6:0) [periplasm] -> AMP [cytosol] + H+ [cytosol] + Hexanoyl-CoA (n-C6:0CoA) [cytosol] + Diphosphate [cytosol] | several | - | k141_33_9 or k141_46_186 | -
Glucosamine-1-phosphate N-acetyltransferase | Acetyl-CoA + D-Glucosamine 1-phosphate -> N-Acetyl-D-glucosamine 1-phosphate + Coenzyme A + H+ | cytosol | 2.3.1.157, 2.3.1.4 | k141_61_97 | -
UDP-N-acetylglucosamine diphosphorylase | N-Acetyl-D-glucosamine 1-phosphate + H+ + UTP -> Diphosphate + UDP-N-acetyl-D-glucosamine | cytosol | 2.7.7.23 | k141_61_97 | -
UDP-N-acetylglucosamine 1-carboxyvinyltransferase | Phosphoenolpyruvate + UDP-N-acetyl-D-glucosamine -> Phosphate + UDP-N-acetyl-3-O-(1-carboxyvinyl)-D-glucosamine | cytosol | 2.5.1.7 | k141_11_159 or k141_11_37 | -
UDP-N-acetylenolpyruvoylglucosamine reductase | H+ + Nicotinamide adenine dinucleotide phosphate - reduced + UDP-N-acetyl-3-O-(1-carboxyvinyl)-D-glucosamine -> Nicotinamide adenine dinucleotide phosphate + UDP-N-acetylmuramate | cytosol | 1.3.1.98 | k141_65_28 | -
UDP-N-acetylmuramoyl-L-alanine synthetase | L-Alanine + ATP + UDP-N-acetylmuramate -> ADP + H+ + Phosphate + UDP-N-acetylmuramoyl-L-alanine | cytosol | 6.3.2.8 | k141_41_76 | -
UDP-N-acetylmuramoyl-L-alanyl-D-glutamate synthetase | ATP + D-Glutamate + UDP-N-acetylmuramoyl-L-alanine -> ADP + H+ + Phosphate + UDP-N-acetylmuramoyl-L-alanyl-D-glutamate | cytosol | 6.3.2.9 | k141_33_52 | -
UDP-N-acetylmuramoyl-L-alanyl-D-glutamyl-meso-2,6-diaminopimelate synthetase | Meso-2,6-Diaminoheptanedioate + ATP + UDP-N-acetylmuramoyl-L-alanyl-D-glutamate -> ADP + H+ + Phosphate + UDP-N-acetylmuramoyl-L-alanyl-D-gamma-glutamyl-meso-2,6-diaminopimelate | cytosol | 6.3.2.13 | k141_32_128 or k141_48_24 | -
UTP-glucose-1-phosphate uridylyltransferase (irreversible) | D-Glucose 1-phosphate + H+ + UTP -> Diphosphate + UDPglucose | cytosol | 2.7.7.64, 2.7.7.9 | k141_11_6 or k141_33_87 or k141_64_31 or (k141_11_6 and k141_64_31) | -
Glutamine-fructose-6-phosphate transaminase | D-Fructose 6-phosphate + L-Glutamine -> D-Glucosamine 6-phosphate + L-Glutamate | cytosol | 2.6.1.16 | k141_41_9 or k141_64_38 | -
Phosphoglucosamine mutase | D-Glucosamine 1-phosphate <-> D-Glucosamine 6-phosphate | cytosol | 5.4.2.10 | k141_41_6 | -
Glutamate racemase | D-Glutamate <-> L-Glutamate | cytosol | 5.1.1.3 | k141_46_22 | -
Myo-inositol 1-phosphatase | H2O + 1D-myo-Inositol 1-phosphate -> Myo-Inositol + Phosphate | cytosol | 3.1.3.25 | k141_37_8 | -
Undecaprenyl-diphosphatase | H2O + Undecaprenyl diphosphate -> H+ + Phosphate + Undecaprenyl phosphate | cytosol | - | k141_37_30 or k141_48_15 | -
Undecaprenyl-diphosphatase (periplasm) | H2O + Undecaprenyl diphosphate -> H+ + Phosphate + Undecaprenyl phosphate | extracellular space | - | k141_37_30 | -

Subsystem: Cell Envelope Biosynthesis